Pentose phosphate pathway in Helicobacter pylori GAM42Ai
Subsystem of AGORA2 Helicobacter pylori GAM42Ai, a genome-scale metabolic model of Helicobacter pylori GAM42Ai, version 2.01. It holds 20 reactions and 17 genes.
Reactions are grouped by the subsystem they have in other AGORA2 strains.

1. arabinose isomerase, EC 5.3.1.3
   D-Arabinose ⇌ D-ribulose  (cytoplasm)

2. D-ribulokinase (reversible), EC 2.7.1.16, 2.7.1.47
   ATP + D-ribulose ⇌ ADP + H+ + D-ribulose 5-phosphate(2-)  (cytoplasm)
   Genes: HMPREF1424_RS05955

3. Ribulose 5-Phosphate 3-Epimerase, EC 5.1.3.1
   D-ribulose 5-phosphate(2-) ⇌ D-xylulose 5-phosphate(2-)  (cytoplasm)
   Genes: HMPREF1424_RS06285 or WP_025448943.1

4. D-xylulose-5-phosphate:thiamin diphosphate glycolaldehydetransferase
   H+ + Thiamine diphosphate + D-xylulose 5-phosphate(2-) ⇌ alpha,beta-Dihydroxyethyl-ThDP + Glyceraldehyde 3-phosphate  (cytoplasm)
   Genes: WP_025448925.1

5. Transaldolase, EC 2.2.1.2
   Glyceraldehyde 3-phosphate + Sedoheptulose 7-phosphate ⇌ D-Erythrose 4-phosphate + D-Fructose 6-phosphate  (cytoplasm)
   Genes: 1159052.3.623_41.peg

6. Sedoheptulose 1,7-bisphosphate D-glyceraldehyde-3-phosphate-lyase, EC 4.1.2.13
   Sedoheptulose 1,7-bisphosphate ⇌ Dihydroxyacetone phosphate + D-Erythrose 4-phosphate  (cytoplasm)
   Genes: HMPREF1424_RS07200

7. Transketolase, EC 2.2.1.1
   D-Erythrose 4-phosphate + D-xylulose 5-phosphate(2-) ⇌ D-Fructose 6-phosphate + Glyceraldehyde 3-phosphate  (cytoplasm)
   Genes: 1159052.3.94_42.peg

8. Transketolase, EC 2.2.1.1
   alpha-D-Ribose 5-phosphate + D-xylulose 5-phosphate(2-) ⇌ Glyceraldehyde 3-phosphate + Sedoheptulose 7-phosphate  (cytoplasm)
   Genes: 1159052.3.94_42.peg

9. Ribose-5-Phosphate Isomerase, EC 5.3.1.6
   alpha-D-Ribose 5-phosphate ⇌ D-ribulose 5-phosphate(2-)  (cytoplasm)
   Genes: 1159052.3.67_40.peg

10. beta-D-Glucose-6-phosphateNADP+ 1-oxoreductase, EC 1.1.1.49
   beta-D-glucose 6-phosphate + NADP+ ⇌ 6-phospho-D-glucono-1,5-lactone + H+ + NADPH  (cytoplasm)
   Genes: 1159052.3.555_46.peg

11. Glucose 6-Phosphate Dehydrogenase, EC 1.1.1.363, 1.1.1.49
   D-Glucose 6-phosphate + NADP+ ⇌ 6-phospho-D-glucono-1,5-lactone + H+ + NADPH  (cytoplasm)
   Genes: 1159052.3.555_46.peg

12. 6-Phosphogluconolactonase, EC 3.1.1.31
   6-phospho-D-glucono-1,5-lactone + H2O → 6-Phospho-D-gluconate + H+  (cytoplasm)
   Genes: 1159052.3.554_31.peg

13. 6-phosphogluconate dehydratase, EC 4.2.1.12
   6-Phospho-D-gluconate → 2-Dehydro-3-deoxy-D-gluconate 6-phosphate + H2O  (cytoplasm)
   Genes: 1159052.3.556_2.peg

14. 2-dehydro-3-deoxy-phosphogluconate aldolase, EC 4.1.2.14
   2-Dehydro-3-deoxy-D-gluconate 6-phosphate → Glyceraldehyde 3-phosphate + Pyruvate  (cytoplasm)

15. Glucose dehydrogenase (ubiquinone-8 as acceptor), periplasmatic
   D-glucose [periplasm] + H2O [periplasm] + Ubiquinone-8 [cytoplasm] → D-gluconate [periplasm] + H+ [periplasm] + Ubiquinol-8 [cytoplasm]

16. gluconokinase, EC 2.7.1.12
   ATP + D-gluconate → 6-Phospho-D-gluconate + ADP + H+  (cytoplasm)

17. ATP:Sedoheptulose 1-Phosphotransferase, EC 2.7.1.3
   Sedoheptulose + ATP ⇌ Sedoheptulose 1-phosphate + ADP + H+  (cytoplasm)
   Genes: WP_001929734.1 or WP_025448961.1

18. Phosphopentomutase, EC 5.4.2.-, 5.4.2.2, 5.4.2.7
   alpha-D-Ribose 1-phosphate ⇌ alpha-D-Ribose 5-phosphate  (cytoplasm)
   Genes: HMPREF1424_RS04350 or WP_001930402.1

19. Phosphoribosylpyrophosphate Synthetase, EC 2.7.6.1
   ATP + alpha-D-Ribose 5-phosphate ⇌ AMP + H+ + 5-Phospho-alpha-D-ribose 1-diphosphate  (cytoplasm)
   Genes: HMPREF1424_RS05275 or WP_001878607.1

20. 2-Deoxy-D-Ribose 1-Phosphate 1, 5-Phosphomutase Ec:5.4.2.7
   2-Deoxy-D-ribose 1-phosphate ⇌ 2-deoxy-D-ribose 5-phosphate(2-)  (cytoplasm)
   Genes: WP_001930402.1 or HMPREF1424_RS04350